Cardiolipin Biosynthesis CL(i-14:0/18:0/18:2(9Z,11Z)/21:0) (PW326229)

Organism: Mus musculus
Category: Metabolic
Propagated by homology from PW241955

Reactions among these elements
1. Dihydroxyacetone phosphate + NADH => Glycerol 3-phosphate + NAD; enzyme: Glycerol-3-phosphate dehydrogenase [NAD(+)], cytoplasmic (Gpd1)
2. Isotetradecanoyl-CoA + Glycerol 3-phosphate => Coenzyme A + LysoPA(i-14:0/0:0); enzyme: Glycerol-3-phosphate acyltransferase

Proteins
Glycerol-3-phosphate dehydrogenase [NAD(+)], cytoplasmic (Gpd1, P13707); Glycerol-3-phosphate dehydrogenase [NAD(+)], cytoplasmic (Gpd1, Q5DTS5); 1-Acyl-sn-glycerol-3-phosphate acyltransferase epsilon (Agpat5, Q9D1E8); 1-acyl-sn-glycerol-3-phosphate acyltransferase epsilon (Agpat5, Q8CGN6); Phosphatidate cytidylyltransferase 2 (Cds2, Q99L43); Phosphatidate cytidylyltransferase 2 (Cds2, Q6NSU1); CDP-diacylglycerol--glycerol-3-phosphate 3-phosphatidyltransferase, mitochondrial (Pgs1, Q8BHF7); CDP-diacylglycerol--glycerol-3-phosphate 3-phosphatidyltransferase, mitochondrial (Pgs1, Q8R4R7); Phosphatidylglycerophosphatase and protein-tyrosine phosphatase 1 (Ptpmt1, Q66GT5); Phosphatidylglycerophosphatase and protein-tyrosine phosphatase 1 (Ptpmt1, Q9D622); Glycerol-3-phosphate acyltransferase; Cardiolipin synthase

Genes in the diagram
Gpam, Crls1

Metabolites
Coenzyme A; Cytidine monophosphate; Cytidine triphosphate; Dihydroxyacetone phosphate; Glycerol 3-phosphate; Hydrogen Ion; Isotetradecanoyl-CoA; LysoPA(i-14:0/0:0); NAD; NADH; PG(16:0/16:0); Phosphate; Pyrophosphate; Stearoyl-CoA; Water

Description
Cardiolipin (CL) is an important component of the inner mitochondrial membrane where it constitutes about 20% of the total lipid composition. It is essential for the optimal function of numerous enzymes that are involved in mitochondrial energy metabolism (Wikipedia). Cardiolipin biosynthesis occurs mainly in the mitochondria, but there also exists an alternative synthesis route for CDP-diacylglycerol that takes place in the endoplasmic reticulum. This second route may supplement this pathway. All membrane-localized enzymes are coloured dark green in the image. First, dihydroxyacetone phosphate (or glycerone phosphate) from glycolysis is used by the cytosolic enzyme glycerol-3-phosphate dehydrogenase [NAD(+)] to synthesize sn-glycerol 3-phosphate. Second, the mitochondrial outer membrane enzyme glycerol-3-phosphate acyltransferase esterifies an acyl-group to the sn-1 position of sn-glycerol 3-phosphate to form 1-acyl-sn-glycerol 3-phosphate (lysophosphatidic acid or LPA). Third, the enzyme 1-acyl-sn-glycerol-3-phosphate acyltransferase converts LPA into phosphatidic acid (PA or 1,2-diacyl-sn-glycerol 3-phosphate) by esterifying an acyl-group to the sn-2 position of the glycerol backbone. PA is then transferred to the inner mitochondrial membrane to continue cardiolipin synthesis. Fourth, magnesium-dependent phosphatidate cytidylyltransferase catalyzes the conversion of PA into CDP-diacylglycerol. Fifth, CDP-diacylglycerol--glycerol-3-phosphate 3-phosphatidyltransferase synthesizes phosphatidylglycerophosphate (PGP). Sixth, phosphatidylglycerophosphatase and protein-tyrosine phosphatase dephosphorylates PGP to form phosphatidylglycerol (PG). Last, cardiolipin synthase catalyzes the synthesis of cardiolipin by transferring a phosphatidyl group from a second CDP-diacylglycerol to PG. It requires a divalent metal cation cofactor.